One subsystem of Generated by homology with MetaCyc database (JunGeng/Microbiota-D3), a genome-scale metabolic model of Eggerthella lenta DSM 2243: 3 reactions and 3 genes.

1. alpha-D-ribose 1-methylphosphonate 5-triphosphate synthase, EC 2.7.8.37
   ATP + (methyl)phosphonate -> adenine + alpha-D-ribose-1-(methyl)phosphonate-5-triphosphate  (system)
   Genes: LUA64_RS01110 or WP_015759889.1
   Evidence: PMID 22089136

2. 5-phospho-alpha-D-ribose 1,2-cyclic phosphate 1-phsophohydrolase, EC 3.1.4.57
   5-phospho-alpha-D-ribose 1,2-cyclic phosphate + H2O -> D-ribofuranose 2,5-bisphosphate + H+  (system)
   Genes: phnPP
   Evidence: PMID 24147537

3. D-ribose 2,5-bisphosphate 2-phsophohydrolase, EC 3.1.4.57
   D-ribofuranose 2,5-bisphosphate + H2O -> ribose-5-phosphate + phosphate  (system)
   Genes: phnPP
   Evidence: PMID 24147537

Genes: LUA64_RS01110, WP_015759889.1, phnPP

Subsystem: methylphosphonate degradation II